SRR9220428.asm1 (Gibbons-Lab/2021_microbiome_course_data): Exchange and demand reactions
Organism: an organism or community that the file does not name
440 reactions.

Boundary reactions, cytosol, leaves the system: 2-Octaprenyl-6-hydroxyphenol; P-Cresol; Heme O C49H56FeN4O5; Lipoate (protein bound); Siroheme; 4-Hydroxy-benzyl alcohol.

Boundary reactions, extracellular space, both ways: (R)-Propane-1,2-diol; (S)-Propane-1,2-diol; 1,4-alpha-D-glucan; 1,5-Diaminopentane; 2',3'-Cyclic AMP; 2',3'-Cyclic CMP; 2',3'-Cyclic GMP; 2',3'-Cyclic UMP; 2,3-diaminopropionate; 2,5-diketo-D-gluconate; Meso-2,6-Diaminoheptanedioate; 2-Aminoethylphosphonate; 2-Dehydro-3-deoxy-D-gluconate; 2 Hydroxymethyl phenol; N 2 methyl 3 5 dinitrophenyl 4 methyl 3 5 dinitroaniline; D-Glycerate 2-phosphate; 3,4-Dihydroxyphenylacetaldehyde; N N bis 3 5 dinitrotolyl amine; 3 AMP; 3 CMP; Guanosine 3 phosphate; 3 Hydroxy 4 acetylthiobutanoic acid; 3-hydroxycinnamic acid; 3 Hydroxyphenylacetic acid C8H8O3; 3-(3-hydroxy-phenyl)propionate; 3-Methylbutanoic acid; 3-Oxoadipate; 3-Phospho-D-glycerate; 3 UMP; 4-Aminobutanoate; 4-aminobenzoyl-glutamate; 4-Amino-5-hydroxymethyl-2-methylpyrimidine; 4 Hydroxyphenylacetic acid C8H8O3; 4-Hydroxyphenylacetaldehyde; 4-Hydroxyphenylacetate; 4-Hydroxy-L-threonine; 5-Dehydro-D-gluconate; 5'-deoxyribose; 5-Methylthio-5-deoxy-D-ribulose 1-phosphate; 5-Methylthio-D-ribose; 6 Aminopenicillanic acid; 6 acetylthiohexanoic acid; L-alanine-D-glutamate-meso-2,6-diaminoheptanedioate-D-alanine; L-alanine-D-glutamate-meso-2,6-diaminoheptanedioate; L-alanine-D-glutamate; L-alanine-L-glutamate; Acetate; Acetoacetate; Acetaldehyde; N-Acetyl-D-galactosamine 1-phosphate; N-Acetyl-D-galactosamine; N-Acetyl-D-glucosamine 1-phosphate; N-Acetyl-D-glucosamine; N-Acetyl-D-mannosamine; N-Acetylmuramate; N-Acetylneuraminate; Cis-Aconitate; O-Acetyl-L-serine; R Acetoin; Adenine; Adenosine; Agmatine; Aminoimidazole-riboside; 2-Oxoglutarate; Beta-Alanine; Ala L asp L; Ala L glu L; Ala-L-Thr-L; D-Alanine; L-Alanine; Ala-Gln; Ala-His; Ala-Leu; D-Alanyl-D-alanine; L-alanylglycine; L alaninylhistidine; L alaninylleucine; L alaninylthreonine; L alaninyltryptophan; D-Allose; Allantoin; AMP; N-Acetyl-D-glucosamine(anhydrous)N-Acetylmuramic acid; D Arabinose; L-Arabinose; Arbutin; L-Arginine; L-Ascorbate; L-Asparagine; Arsenite; Arsenate; L-Aspartate; Butyrate (n-C4:0); Butanesulfonate; Butanesulfonate; Benzoate; Calcium; L-Carnosine; Cellobiose; Cys Gly; Choline; N,N'-diacetylchitobiose; Citrate; Chloride; CMP; CO2; Carbon monoxide; Co2+; Coprogen; Coprogen unloaded (no Fe(III)); Creatine cytosol; L-Carnitine; Cytosine; Crotonobetaine; Copper; Cu+; Hydrogen cyanide; Cyanate; D-Cysteine; L-Cysteine; Cytidine; Diacetylchitobiose; Deoxyadenosine; DAMP; Decanoate (n-C10:0); DCMP; Deoxycytidine; Dodecanoate (n-C12:0); DGMP; Deoxyguanosine; Dihydroxyacetone; DIMP C10H12N4O7P; Deoxyinosine; Dimethyl sulfide; Dimethyl sulfoxide; Dopamine; Deoxyribose; DTMP; DUMP; Deoxyuridine; 1-deoxy-D-xylulose; Enterochelin; Ethanolamine; Ethanesulfonate; Ethanesulfonate; Ethanol; D-Fructose 6-phosphate; Flavin adenine dinucleotide oxidized; Formaldehyde; Fe2+.

Boundary reactions, extracellular space, both ways: Iron (Fe3+); Fe(III)dicitrate; 2-3-dihydroxybenzoylserine trimer-Fe-III; Ferric 2,3-dihydroxybenzoylserine; Fe(III)hydroxamate; Fe(III)hydoxamate, unloaded; Ferrypyoverdine P putida KT2440 specific; Fe-enterobactin; Generic ferrioxamine-Fe-III; Ferroxamine minus Fe(3); FMN C17H19N4O9P; Folate; Formate; Formamide; D-Fructose; D-Fructuronate; L-Fucose; Fumarate; D-Glucose 1-phosphate; Sn-Glycero-3-phosphocholine; Sn-Glycero-3-phosphoethanolamine; Glycerophosphoglycerol; Sn-Glycero-3-phospho-1-inositol; Glycerophosphoserine; D-Glucose 6-phosphate; Alpha-D-Galactose 1-phosphate; Beta D-Galactose; D-Galactose; D Galactosamine C6H13NO5; D-Galactarate; D-Galactonate; L-Galactonate; D Galactarate; Galactitol; D-Galacturonate; D-Glucosamine 6-phosphate; D-Glucosamine; GDP; D-Glucose; Alpha D-glucose; D-Gluconate; D-Glucarate; D-Glucuronate 1-phosphate; D-Glucuronate; L-Glutamine; L-Glutamate; Beta-1,3/1,4-glucan (Barley, n=4, Glc beta1->3,4 Glc); Beta-1,3/1,4-glucan (Barley, n=6, Glc beta1->3,4 Glc); Gly asn L; Gly asp L; Gly-Cys; Glycine; Gly-Gln; Gly glu L; Gly-Leu; Gly-Met; Gly-Phe; Gly pro L C7H12N2O3; Gly-Tyr; D-Glyceraldehyde; Glycine betaine; Glycerol 2-phosphate; Glycerol 3-phosphate; (R)-Glycerate; Glycerol; Glycolate; L glycinylglutamine; L glycinylglutamate; Glycylglycine; Glycine-glycine-glutamine tripeptide; L Glycinylmethionine; Glycylphenylalanine; L glycinylserine; GMP; Guanosine; Oxidized glutathione; Reduced glutathione; GTP; Guanine; Hydrogen; Hydrogen peroxide; H2O; Hydrogen sulfide; H+; Bicarbonate; Hexadecanoate (n-C16:0); Hexadecenoate (n-C16:1); Hexanesulfonate; L-Histidine; L histidinylglycine; L histidinylhistidine; L-Homoserine; Heptanoate; Hydroquinone; Hexanoate (n-C6:0); Hypoxanthine; Isobutanol; Isocitrate; L-Idonate; L-Isoleucine; IMP; Indole 3 acetate; Indole; Myo-Inositol; Inosine; Isethionic acid; Iron bound extracellular staphyloferrin A; Iron bound extracellular staphyloferrin B; Isethionate; Potassium; D-Lactate; L-Lactate; Lactose; L-Leucine; Leucylleucine; Lipoate; Laminaribiose; Linoleic acid (all cis C18:2) n-6; L-Lysine; Lysine-glutamine-glycine tripeptide; L-Lyxose; M-Xylene; Alpha Methyl D glucoside; D-Malate; L-Malate; Maltose; Maltoheptaose; Maltohexaose; Maltopentaose; Maltotriose; Maltotetraose; D-Mannose 6-phosphate; D-Mannose; 2(alpha-D-Mannosyl)-D-glycerate; Beta Methylglucoside; Melibiose; Methanol; Met L ala L C8H16N2O3S; D-Methionine; L-Methionine; 1-O-methyl-Beta-D-glucuronate; L methionine R oxide; L Methionine S oxide; L-methionine-R-sulfoxide; L-Methionine Sulfoxide; Magnesium; Myo-Inositol hexakisphosphate; S-Methyl-L-methionine; Manganese; D-Mannitol.

Boundary reactions, extracellular space, both ways: Molybdate; Methanesulfonate; (2R,4S)-2-methyl-2,3,3,4-tetrahydroxytetrahydrofuran; Nitrous oxide; Nicotinate; Ammonium; NMN; Nitrite; Nitrate; Nitric oxide; Nonanoate; O2; Superoxide anion; Oxaloacetate; Octadecanoate (n-C18:0); Octadecenoate (n-C18:1); Octanoate (n-C8:0); D-Ornithine; L Ornithine; Ornithine; Orotate; P-methyltoluene; Phenylacetic acid; Phenylacetaldehyde; Phenylethyl alcohol; Phenethylamine; Penicillin G C16H18N2O4S; Pentanesulfonate; Phosphoenolpyruvate; L-Phenylalanine; 10 Phenyldecanoic acid; 7 Phenylheptanoic acid; 6 Phenylhexanoic acid; Protoheme; 9 Phenylnonanoic acid; 8 Phenyloctanoic acid; 5 phenylvaleric acid; Phosphate; (R)-Pantothenate; Propionate (n-C3:0); Propanal; Phosphonate; Diphosphate; Phenylpropanoate; Phosphonate; L-Proline; L-Prolinylglycine; Proline-histidine-glutamine tripeptide; O-Phospho-L-serine; Pseudouridine; Pentanoate; Putrescine; Petroselaidic acid; Pyridoxamine; Pyridoxal; Pyridoxine; Pyoverdine P putida specific; Pyruvate; Quinate; Alpha-D-Ribose 5-phosphate; Raffinose; D-Ribose; L-Rhamnose; N Ribosylnicotinamide; Sulfur; Salmochelin-S4; Salmochelin-S4-Fe-III; Salicin; D-Sorbitol; Selenate; D-Serine; L-Serine; Serine-glutamine-glycine tripeptide; Siroheme; Shikimate; Selenite; Sulfite; Sulfate; Spermidine; Staphyloferrin A; Staphyloferrin B; Succinate; Sucrose; Sulfoacetate; Sulfoacetate; D-Tagatose; D-tartrate; L-tartrate; Taurine; Thiocyanate; Tetrathionate; Tagatose; Thiamin; L-Threonine; L-Threonine O-3-phosphate; Thymine; Thymidine; Trimethylamine; Trimethylamine N-oxide; 2 4 6 Trinitrotoluene; Toluene; Trehalose; L-Tryptophan; Thiosulfate; Tetradecanoate (n-C14:0); Tetradecenoate (n-C14:1); Trithionate; Tyramine; L-Tyrosine; Phosphotyrosine; UDP-N-acetyl-D-glucosamine; Undecaprenyl diphosphate; Undecaprenyl phosphate; UDP-N-acetyl-D-galactosamine; UDPglucose; UDPgalactose; UDP-D-glucuronate; UMP; Uracil; Urate; Urea; Uridine; Vaccenic acid; D Valine; L-Valine; Xanthine; Xanthosine 5'-phosphate; Xanthosine; Xylotriose; D-Xylose; Xylan (4 backbone units, 1 glcur side chain); Xylobiose; L-Xylulose; Zinc.